One subsystem of AGORA2 Staphylococcus epidermidis VCU125, a genome-scale metabolic model of Staphylococcus epidermidis VCU125, version 2.01: 9 reactions and 8 genes.

1. L-alanine dehydrogenase, EC 1.4.1.1
   L-alanine + Water + Nicotinamide adenine dinucleotide -> proton + Nicotinamide adenine dinucleotide - reduced + Ammonium + Pyruvate  (cytosol)
   Genes: 904341.3.1326.peg

2. Alanine Racemase, EC 5.1.1.1
   L-alanine <-> D-alanine  (cytosol)
   Genes: 904341.3.1281.peg

3. D-alanine--D-alanine ligase (EC 6.3.2.4)
   2 D-alanine + ATP -> ADP + D-Alanyl-D-alanine + proton + hydrogenphosphate  (cytosol)

4. N-Acetyl-L-Aspartate Amidohydrolase, EC 3.5.1.15
   N-acetyl-L-aspartate(2-) + Water -> Acetate + L-aspartate  (cytosol)
   Genes: SEVCU125_RS00890

5. Argininosuccinate Synthase, EC 6.3.4.5
   L-aspartate + ATP + L-citrulline -> AMP + N(omega)-(L-Arginino)succinate + proton + Diphosphate  (cytosol)
   Genes: 904341.3.1821_23.peg

6. Argininosuccinate Lyase, EC 4.3.2.1
   N(omega)-(L-Arginino)succinate <-> L-arginine + Fumarate  (cytosol)
   Genes: 904341.3.1820_26.peg or 904341.3.2086_25.peg

7. Asparagine Synthase (Glutamine-Hydrolysing), EC 6.3.5.4
   L-aspartate + ATP + L-glutamine + Water -> AMP + L-asparagine + L-glutamate + proton + Diphosphate  (cytosol)

8. L-Asparagine Amidohydrolase / Cyanoamino Acid Metabolism / Nitrogen Metabolism Ec:3.5.1.1 Ec:3.5.1.38
   L-asparagine + Water -> L-aspartate + Ammonium  (cytosol)
   Genes: 904341.3.1785_15.peg

9. Aspartate Transaminase, EC 2.6.1.1
   2-Oxoglutarate + L-aspartate <-> L-glutamate + Oxaloacetate  (cytosol)
   Genes: 904341.3.2051.peg

Subsystem: Alanine and aspartate metabolism